One subsystem of Path2Models BMID000000140811, a genome-scale metabolic model of Ehrlichia ruminantium (strain Welgevonden): 1 reaction and 1 gene.
The model assigns no subsystems; reactions are grouped by the KEGG pathway of their KEGG reaction, so a group may be only a fragment of its pathway. Arrows are two-way because the pipeline did not curate directions.

1. 5,10-Methylenetetrahydrofolate:glycine hydroxymethyltransferase, EC 2.1.2.1
   (6R)-5,10-methylenetetrahydrofolate + H2O + glycine <=> L-serine + (6S)-5,6,7,8-tetrahydrofolate  (intracellular)
   Genes: glyA [Erum6840]

Subsystem: Cyanoamino acid metabolism